# Biosynthesis of unsaturated fatty acids - Pseudonocardia sp. EC080610-09
KEGG pathway pseq01040
Organism: Pseudonocardia sp. EC080610-09 (Prokaryotes > Bacteria > Actinomycetota > Pseudonocardia)
The steps and any description are KEGG's general ones. This genome's genes are matched to them by orthology.
Class: Metabolism > Lipid metabolism

[Reactions]
  Palmitoyl-CoA => Hexadecanoic acid. Palmitoyl-CoA + H2O <=> CoA + Hexadecanoic acid (R01274, EC 3.1.2.20). Catalysed by acyl-CoA thioesterase II: AD006_22895.
  Stearoyl-CoA => Oleoyl-CoA. Stearoyl-CoA + 2 Ferrocytochrome b5 + Oxygen + 2 H+ <=> Oleoyl-CoA + 2 Ferricytochrome b5 + 2 H2O (R02222, EC 1.14.19.1). Catalysed by stearoyl-CoA desaturase (Delta-9 desaturase): AD006_10705, AD006_17325.
  Links Stearoyl-CoA and Oleoyl-CoA. Stearoyl-CoA + NADPH + H+ + Oxygen <=> Oleoyl-CoA + NADP+ + 2 H2O (R12048, EC 1.14.19.-). Catalysed by NADPH-dependent stearoyl-CoA 9-desaturase: AD006_24560, AD006_13215; stearoyl-CoA 9-desaturase NADPH oxidoreductase: AD006_13210, AD006_24565.
  Palmitoyl-CoA => Palmitoleoyl-CoA. Palmitoyl-CoA + 2 Ferrocytochrome b5 + Oxygen + 2 H+ <=> Palmitoleoyl-CoA + 2 Ferricytochrome b5 + 2 H2O (R12173, EC 1.14.19.1). Catalysed by stearoyl-CoA desaturase (Delta-9 desaturase): AD006_10705, AD006_17325.
